One subsystem of Faecalibacterium_SEED_model (itsamit/Type-2-diabetes), a genome-scale metabolic model of an organism or community that the file does not name: 7 reactions and 6 genes.
The model file names no subsystems; reactions are grouped by the subsystem or pathway that their identifiers have in BiGG, VMH, KEGG or MetaCyc, so a group may be only a fragment of its pathway.

reaction | equation | compartment | EC | gene rule | PMID
UDP N acetylmuramoyl L alanyl D glutamate L lysine gamma ligase ADP forming | ATP + L-Lysine + UDP-N-acetylmuramoyl-L-alanyl-D-glutamate <=> ADP + Phosphate + H+ + UDP-N-acetylmuramoyl-L-alanyl-D-glutamyl-L-lysine | cytosol_0 | 6.3.2.7 | fig|6666666.1102738.peg.492 | -
Undecaprenyl-diphosphate phosphohydrolase | H2O + Bactoprenyl diphosphate => Phosphate + 2 H+ + Undecaprenylphosphate | cytosol_0 | 3.6.1.27 | fig|6666666.1102738.peg.1326 | -
UDPMurAcoyl L Ala D gamma Glu L Lys D Ala D Ala undecaprenyl phosphate phospho N acetylmuramoyl pentapeptide transferase | Undecaprenylphosphate + UDPMurAc(oyl-L-Ala-D-gamma-Glu-L-Lys-D-Ala-D-Ala) <=> UMP + MurAc(oyl-L-Ala-D-gamma-Glu-L-Lys-D-Ala-D-Ala)-diphospho- undecaprenol | cytosol_0 | 2.7.8.13 | fig|6666666.1102738.peg.3090 or fig|6666666.1102738.peg.495 | -
UDP N acetylmuramoyl L alanyl gamma D glutamyl meso 2 6 diaminopimeloyl D alanyl D alanine undecaprenyl phosphate phospho N acetylmuramoyl pentapeptide transferase | Undecaprenylphosphate + UDP-N-acetylmuramoyl-L-alanyl-D-glutamyl-6-carboxy-L-lysyl-D-alanyl- D-alanine <=> UMP + Undecaprenyl-diphospho-N-acetylmuramoyl-L-alanyl-D-glutamyl-meso-2-6-diaminopimeloyl-D-alanyl-D-alanine | cytosol_0 | 2.7.8.13 | fig|6666666.1102738.peg.3090 or fig|6666666.1102738.peg.495 | -
UDP N acetyl D glucosamine undecaprenyl diphospho N acetylmuramoyl L alanyl gamma D glutamyl meso 2 6 diaminopimeloyl D alanyl D alanine 4 beta N acetylglucosaminlytransferase | UDP-N-acetylglucosamine + Undecaprenyl-diphospho-N-acetylmuramoyl-L-alanyl-D-glutamyl-meso-2-6-diaminopimeloyl-D-alanyl-D-alanine <=> UDP + Undecaprenyl-diphospho-N-acetylmuramoyl--N-acetylglucosamine-L-ala-D-glu-meso-2-6-diaminopimeloyl-D-ala-D-ala | cytosol_0 | 2.4.1.227 | fig|6666666.1102738.peg.3088 | -
UDP N acetyl D glucosamine N acetyl alpha D muramyloyl L Ala gamma D Glu L Lys D Ala D Ala diphosphoundecaprenol 4 beta N acetylglucosaminlytransferase | UDP-N-acetylglucosamine + MurAc(oyl-L-Ala-D-gamma-Glu-L-Lys-D-Ala-D-Ala)-diphospho- undecaprenol <=> UDP + Undecaprenyl-diphospho-N-acetylmuramoyl-(N-acetylglucosamine)-L-alanyl-gamma-D-glutamyl-L-lysyl-D-alanyl-D-alanine | cytosol_0 | 2.4.1.227 | fig|6666666.1102738.peg.3088 | -
Undecaprenyl diphospho N acetylmuramoyl N acetylglucosamine L alanyl gamma D glutamyl L lysyl D alanyl D alanine ammonia ligase ADP forming | ATP + NH3 + Undecaprenyl-diphospho-N-acetylmuramoyl-(N-acetylglucosamine)-L-alanyl-gamma-D-glutamyl-L-lysyl-D-alanyl-D-alanine => ADP + Phosphate + H+ + Undecaprenyl-diphospho-N-acetylmuramoyl-(N-acetylglucosamine)-L-alanyl-D-isoglutaminyl-L-lysyl-D-alanyl-D-alanine | cytosol_0 | 6.3.5.- | fig|6666666.1102738.peg.381 | -

Genes: fig|6666666.1102738.peg.3088, fig|6666666.1102738.peg.3090, fig|6666666.1102738.peg.495, fig|6666666.1102738.peg.492, fig|6666666.1102738.peg.381, fig|6666666.1102738.peg.1326

Subsystem: Peptidoglycan biosynthesis